testcomputeFluxSplitsData (opencobra/cobratoolbox): Phosphatidylinositol phosphate metabolism
Organism: Homo sapiens
17 reactions and 30 genes.

- 0.1 Dolichyl Phosphate D-Mannose, Human Uterine Homolog + Glucosaminyl-Acylphosphatidylinositol → H+ + 0.1 Dolichyl Phosphate + Mannosyl-Glucosaminyl-Acylphosphatidylinositiol (H2) in the endoplasmic reticulum. Glcn-Acylpi Mannosyltransferase, Endoplasmic Reticulum (EC 1.1.1.44), encoded by PIGM and PIGX. PMID 11226175, 15635094.
- 0.1 Dolichyl Phosphate D-Mannose, Human Uterine Homolog + Mannosyl-Glucosaminyl-Acylphosphatidylinositiol (H2) → H+ + 0.1 Dolichyl Phosphate + Dimannosyl-Glucosaminyl-Acylphosphatidylinositol (H3) in the endoplasmic reticulum. H2 Mannosyltransferase, Endoplasmic Reticulum (EC 4.6.1.2), encoded by PIGV. PMID 15623507.
- Phosphatidylethanolamine + Dimannosyl-Glucosaminyl-Acylphosphatidylinositol (H3) → (Mannosyl),(Phosphoethanolaminyl)-Mannosyl-Glucosylaminyl-Acylphosphatidylinositol (B) + Diglyceride in the endoplasmic reticulum. H3 Phosphoethanolaminyl Transferase, Endoplasmic Reticulum, encoded by PIGN or PIGN. PMID 10574991.
- (Mannosyl),(Phosphoethanolaminyl)-Mannosyl-Glucosylaminyl-Acylphosphatidylinositol (B) + 0.1 Dolichyl Phosphate D-Mannose, Human Uterine Homolog → H+ + (Dimannosyl),(Phosphoethanolaminyl)-Mannosyl-Glucosylaminyl-Acylphosphatidylinositol (H6) + 0.1 Dolichyl Phosphate in the endoplasmic reticulum. B Mannosyltransferase, Endoplasmic Reticulum, encoded by PIGB. PMID 8861954.
- (Dimannosyl),(Phosphoethanolaminyl)-Mannosyl-Glucosylaminyl-Acylphosphatidylinositol (H6) + Phosphatidylethanolamine → Diglyceride + (Phosphoethanolaminyl-Dimannosyl),(Phosphoethanolaminyl)-Mannosyl-Glucosaminyl-Acylphosphatidylinositol (H7) in the endoplasmic reticulum. H6 Phosphoethanolaminyl Transferase, Endoplasmic Reticulum, encoded by (PIGO and PIGF) or (PIGO and PIGF) or (PIGF and PIGO) or (PIGO and PIGF). PMID 10781593, 8463218.
- (Phosphoethanolaminyl-Dimannosyl),(Phosphoethanolaminyl)-Mannosyl-Glucosaminyl-Acylphosphatidylinositol (H7) + Glycophosphatidylinositol (Gpi)-Anchored Protein Precursor → Glycophosphatidylinositol (Gpi) Signal Sequence (C-Terminal Peptide) + (Phosphoethanolaminyl-Dimannosyl),(Phosphoethanolaminyl)-Mannosyl-Glucosaminyl-Acylphosphatidylinositol in the endoplasmic reticulum. H7' Transamidase, Endoplasmic Reticulum, encoded by PIGK and GPAA1 and PIGU and PIGS and PIGT. PMID 10727241, 11483512, 12802054, 15632136, 9356492, 9468317. EC 2.6.-.- NCD
- H2O + (Phosphoethanolaminyl-Dimannosyl),(Phosphoethanolaminyl)-Mannosyl-Glucosaminyl-Acylphosphatidylinositol → H+ + Deacylated-(Phosphoethanolaminyl-Dimannosyl),(Phosphoethanolaminyl)-Mannosyl-Glucosaminyl-Acylphosphatidylinositol + Hexadecanoate (N-C16:0) in the endoplasmic reticulum. Glycophosphatidylinositol (Gpi) Deacylase, Endoplasmic Reticulum (EC 6.3.5.2), encoded by PGAP1. PMID 14734546.
- 1-Phosphatidyl-1D-Myo-Inositol + Uridine-5'-Diphosphate-N-Acetyl-Alpha-D-Glucosamine → H+ + Uridine Diphosphate + 6-(N-Acetyl-Alpha-D-Glucosaminyl)-1-Phosphatidyl-1D-Myo-Inositol in the cytosol. Phosphatidylinositol N-Acetylglucosaminyltransferase (EC 2.4.1.198), encoded by (PIGC and PIGP and PIGH and PIGA and PIGQ and DPM2) or (PIGC and PIGP and PIGH and PIGQ and PIGA and DPM2) or (PIGP and PIGQ and PIGA and PIGH and PIGC and DPM2) or (PIGP and PIGA and PIGH and PIGQ and DPM2 and PIGC) or (PIGP and PIGQ and PIGA and PIGH and PIGC and DPM2) or (PIGC and PIGP and PIGQ and PIGA and PIGH and DPM2) or (PIGP and PIGQ and PIGA and PIGH and PIGC and DPM2) or (PIGP and PIGQ and PIGA and PIGH and DPM2 and PIGC) or (PIGP and PIGQ and PIGA and PIGH and PIGC and DPM2) or (PIGP and PIGA and PIGH and PIGQ and PIGC and DPM2) or (PIGP and PIGH and PIGQ and PIGA and DPM2 and PIGC) or (PIGC and PIGP and PIGQ and PIGA and PIGH and DPM2) or (PIGP and PIGQ and PIGA and PIGH and DPM2 and PIGC) or (PIGC and PIGP and PIGA and PIGH and PIGQ and DPM2) or (PIGP and PIGA and PIGH and PIGQ and DPM2 and PIGC) or (PIGP and PIGA and PIGH and PIGQ and DPM2 and PIGC) or (PIGC and PIGP and PIGQ and PIGA and PIGH and DPM2) or (PIGC and PIGP and PIGQ and PIGH and PIGA and DPM2) or (PIGC and PIGQ and PIGP and PIGA and PIGH and DPM2) or (PIGC and PIGQ and PIGP and PIGA and PIGH and DPM2) or (PIGP and PIGH and PIGA and PIGQ and DPM2 and PIGC) or (PIGP and PIGA and PIGH and PIGQ and DPM2 and PIGC) or (PIGC and PIGP and PIGH and PIGA and PIGQ and DPM2) or (PIGP and PIGQ and PIGH and PIGA and PIGC and DPM2) or (PIGC and PIGP and PIGQ and PIGH and PIGA and DPM2) or (PIGP and PIGQ and PIGA and PIGH and DPM2 and PIGC) or (PIGC and PIGP and PIGA and PIGH and PIGQ and DPM2) or (PIGP and PIGH and PIGA and PIGQ and PIGC and DPM2) or (PIGC and PIGP and PIGA and PIGH and PIGQ and DPM2) or (PIGC and PIGP and PIGQ and PIGA and PIGH and DPM2) or (PIGC and PIGP and PIGA and PIGH and PIGQ and DPM2) or (PIGC and PIGP and PIGQ and PIGA and PIGH and DPM2) or (PIGC and PIGP and PIGA and PIGQ and PIGH and DPM2) or (PIGP and PIGA and PIGQ and PIGH and DPM2 and PIGC) or (PIGP and PIGQ and PIGA and PIGH and DPM2 and PIGC) or (PIGP and PIGQ and PIGA and PIGH and DPM2 and PIGC) or (PIGP and PIGA and PIGH and PIGQ and PIGC and DPM2) or (PIGC and PIGP and PIGQ and PIGA and PIGH and DPM2) or (PIGP and PIGQ and PIGA and PIGH and DPM2 and PIGC) or (PIGP and PIGA and PIGQ and PIGH and PIGC and DPM2) or (PIGQ and PIGP and PIGA and PIGH and PIGC and DPM2) or (PIGC and PIGQ and PIGP and PIGA and PIGH and DPM2) or (PIGP and PIGA and PIGH and PIGQ and DPM2 and PIGC) or (PIGC and PIGQ and PIGP and PIGA and PIGH and DPM2) or (PIGC and PIGP and PIGQ and PIGA and PIGH and DPM2) or (PIGP and PIGA and PIGQ and PIGH and PIGC and DPM2) or (PIGC and PIGP and PIGQ and PIGA and PIGH and DPM2) or (PIGP and PIGH and PIGQ and PIGA and PIGC and DPM2) or (PIGC and PIGP and PIGQ and PIGA and PIGH and DPM2) or (PIGP and PIGC and PIGQ and PIGA and PIGH and DPM2) or (PIGP and PIGA and PIGH and PIGQ and DPM2 and PIGC) or (PIGP and PIGQ and PIGH and PIGA and PIGC and DPM2) or (PIGP and PIGA and PIGH and PIGQ and DPM2 and PIGC) or (PIGC and PIGP and PIGA and PIGH and PIGQ and DPM2) or (PIGQ and PIGP and PIGA and PIGH and PIGC and DPM2) or (PIGP and PIGQ and PIGA and PIGH and DPM2 and PIGC) or (PIGP and PIGH and PIGA and PIGQ and DPM2 and PIGC) or (PIGQ and PIGP and PIGA and PIGH and DPM2 and PIGC) or (PIGC and PIGP and PIGA and PIGH and PIGQ and DPM2) or (PIGC and PIGP and PIGQ and PIGA and PIGH and DPM2) or (PIGC and PIGP and PIGA and PIGH and PIGQ and DPM2) or (PIGC and PIGP and PIGH and PIGA and PIGQ and DPM2) or (PIGC and PIGP and PIGA and PIGQ and PIGH and DPM2) or (PIGP and PIGQ and PIGH and PIGA and DPM2 and PIGC) or (PIGQ and PIGP and PIGH and PIGA and PIGC and DPM2) or (PIGC and PIGP and PIGA and PIGQ and PIGH and DPM2) or (PIGC and PIGP and PIGQ and PIGH and PIGA and DPM2) or (PIGC and PIGP and PIGA and PIGH and PIGQ and DPM2) or (PIGC and PIGQ and PIGP and PIGA and PIGH and DPM2) or (PIGC and PIGP and PIGQ and PIGA and PIGH and DPM2) or (PIGP and PIGQ and PIGH and PIGA and DPM2 and PIGC) or (PIGC and PIGP and PIGA and PIGQ and PIGH and DPM2). PMID 10814524, 10907851, 11331941, 11418246, 12655644, 7680492, 8193350, 8407896, 8806613, 9325057, 9463366.
- H2O + 6-(N-Acetyl-Alpha-D-Glucosaminyl)-1-Phosphatidyl-1D-Myo-Inositol → Acetate + D-Glucosaminylphosphatidylinositol in the cytosol. N-Acetylglucosaminylphosphatidylinositol Deacetylase (EC 3.5.1.89), encoded by PIGL. PMID 10085243, 14742432.
- D-Glucosaminylphosphatidylinositol + Palmitoyl Coenzyme A (N-C16:0 Coenzyme A) → CoA + Glucosaminyl-Acylphosphatidylinositol in the cytosol. Glucosaminylphosphatidyl Inositol Acetyltransferase, encoded by PIGW. PMID 14517336. EC 2.3.-.- NCD
- H2O + 1-Phosphatidyl-1D-Myo-Inositol 5-Phosphate ⇌ 1-Phosphatidyl-1D-Myo-Inositol + Orthophosphate in the nucleus. Phosphatidylinositol-3,4,5-Trisphosphate 3-Phosphatase (EC 3.1.3.67), no gene assigned. PMID 7556092, 9367831.
- H2O + 1-Phosphatidyl-1D-Myo-Inositol 4-Phosphate ⇌ 1-Phosphatidyl-1D-Myo-Inositol + Orthophosphate in the nucleus. Phosphatidylinositol-3,4-Bisphosphate 4-Phosphatase (EC 3.1.3.66), no gene assigned. PMID 7556092.
- ATP + 1-Phosphatidyl-1D-Myo-Inositol 5-Phosphate → H+ + ADP + 1-Phosphatidyl-1D-Myo-Inositol 3,5-Bisphosphate in the nucleus. Phosphatidylinositol 3-Kinase (EC 2.7.1.137), encoded by PIK3C2A or PIK3C2B or PIK3C2G. PMID 10358929, 11493657, 9043658, 9211928.
- H2O + 1-Phosphatidyl-1D-Myo-Inositol 3,5-Bisphosphate ⇌ Orthophosphate + 1-Phosphatidyl-1D-Myo-Inositol 5-Phosphate in the cytosol. Phosphatidylinositol-3,4-Bisphosphate 4-Phosphatase (EC 3.1.3.66), encoded by MTMR3 or MTMR3 or MTMR3 or MTMR2. PMID 7556092. Recin 1 had irreversible version - PI35P3P - GPR from PI35P3P was added - May 2011 IT
- H2O + 1-Phosphatidyl-1D-Myo-Inositol ⇌ H+ + Phosphatidate + Myo-Inositol in the cytosol. Phospholipase D (EC 3.1.4.4), encoded by PLD2. PMID 3135804.
- H2O + Phosphatidylinositol 4,5-Bisphosphate ⇌ Orthophosphate + 1-Phosphatidyl-1D-Myo-Inositol 5-Phosphate in the mitochondrion. Phosphatidylinositol-3,4-Bisphosphate 4-Phosphatase (EC 3.1.3.66), encoded by OXSM. PMID 11756679, 7556092, 7567999, 9295334, 9356448.
- ATP + 1-Phosphatidyl-1D-Myo-Inositol 5-Phosphate → H+ + ADP + Phosphatidylinositol 4,5-Bisphosphate in the mitochondrion. 1-Phosphatidylinositol 4-Kinase (EC 2.7.1.67), encoded by PI4KA or PI4KB. PMID 10358929, 11493657, 7961848, 9211928.